One subsystem of AGORA2 Staphylococcus aureus M0197, a genome-scale metabolic model of Staphylococcus aureus M0197, version 2.01: 21 reactions and 21 genes.

1. aconitase (half-reaction A, Citrate hydro-lyase), EC 4.2.1.3
   Citrate <=> cis-Aconitate + H2O  (cytosol)
   Genes: SWY_RS14645 and unknown gene
   MetaNetX MNXR443

2. aconitase (half-reaction B, Isocitrate hydro-lyase), EC 4.2.1.3
   cis-Aconitate + H2O <=> Isocitrate  (cytosol)
   Genes: unknown gene and SWY_RS14645
   MetaNetX MNXR30609

3. isocitrate dehydrogenase NAD irreversible
   Isocitrate + NAD+ => 2-Oxoglutarate + CO2 + NADH  (cytosol)

4. 2-oxoglutarate synthase (rev), EC 1.2.7.3
   CO2 + Reduced ferredoxin + Succinyl-CoA <=> 2-Oxoglutarate + CoA + Oxidized ferredoxin + H+  (cytosol)
   Genes: SWY_RS14340 or SWY_RS14345
   MetaNetX MNXR84838

5. 2-oxoglutarate dehydrogenase, EC 1.2.4.2
   2-Oxoglutarate + H+ + Thiamine diphosphate => 3-Carboxy-1-hydroxypropyl-ThPP + CO2  (cytosol)
   Genes: 1157015.3.2145_12.peg or 1157015.3.2146_11.peg
   MetaNetX MNXR70375

6. 3-Carboxy-1-hydroxypropyl-ThPP:lipoamide, EC 1.2.4.2
   3-Carboxy-1-hydroxypropyl-ThPP + lipoamide <=> S-Succinyldihydrolipoamide + Thiamine diphosphate  (cytosol)
   Genes: 1157015.3.2145_12.peg or 1157015.3.2146_11.peg
   MetaNetX MNXR79613

7. Isocitrate Dehydrogenase (NADP), EC 1.1.1.42
   Isocitrate + NADP+ => 2-Oxoglutarate + CO2 + NADPH  (cytosol)
   Genes: 1157015.3.2463_7.peg

8. Oxaloacetate synthase, reversible, EC 2.3.3.1, 2.3.3.3, 4.1.3.7
   Citrate + CoA + H+ <=> Acetyl-CoA + H2O + Oxaloacetate  (cytosol)
   Genes: 1157015.3.2464.peg
   MetaNetX MNXR1298

9. Malate Dehydrogenase, EC 1.1.1.299, 1.1.1.37
   L-malate + NAD+ <=> H+ + NADH + Oxaloacetate  (cytosol)
   Genes: 1157015.3.944_38.peg
   Rhea 21435; KEGG R00342; MetaNetX MNXR101439

10. phosphoenolpyruvate carboxykinase, EC 4.1.1.49
   ATP + Oxaloacetate => ADP + CO2 + Phosphoenolpyruvate  (cytosol)
   Genes: 1157015.3.2555_20.peg

11. succinate dehyrdogenase, EC 1.3.99.1
   FADH2 + Ubiquinone-8 <=> FAD + Ubiquinol-8  (cytosol)
   Genes: (SWY_RS13365 and SWY_RS13360) or SWY_RS13355
   MetaNetX MNXR84240

12. fumarate reductase, EC 1.3.99.1
   Fumarate + Ubiquinol-8 => Ubiquinone-8 + Succinate  (cytosol)

13. succinate dehydrogenase, EC 1.3.5.2
   FAD + Succinate <=> FADH2 + Fumarate  (cytosol)
   Genes: SWY_RS13360 and SWY_RS13365 and SWY_RS13355
   MetaNetX MNXR82874

14. Fumarase, EC 4.2.1.2
   Fumarate + H2O <=> L-malate  (cytosol)
   Genes: 1157015.3.2616_36.peg
   Rhea 12463; KEGG R01082; MetaNetX MNXR99705

15. (S)-Malate:FAD oxidoreductase, irreversible
   FAD + L-malate => FADH2 + Oxaloacetate  (cytosol)
   Genes: SWY_RS06075 or SWY_RS07260

16. Malate dehydrogenase (ubiquinone 8 as acceptor), EC 1.1.5.4
   L-malate + Ubiquinone-8 => Oxaloacetate + Ubiquinol-8  (cytosol)
   Genes: 1157015.3.372_40.peg
   MetaNetX MNXR69427

17. Malate dehydrogenase (menaquinone 8 as acceptor), EC 1.1.5.4
   L-malate + Menaquinone 8 => Menaquinol 8 + Oxaloacetate  (cytosol)
   Genes: 1157015.3.372_40.peg
   MetaNetX MNXR26688

18. succinate dehydrogenase (irreversible), EC 1.3.5.2
   Ubiquinone-8 + Succinate => Fumarate + Ubiquinol-8  (cytosol)
   Genes: 1157015.3.1822_32.peg or 1157015.3.1823_27.peg or 1157015.3.1824_28.peg
   MetaNetX MNXR69008

19. succinate dehydrogenase (irreversible) (menaquinone8)
   Menaquinone 8 + Succinate => Fumarate + Menaquinol 8  (cytosol)
   Genes: 1157015.3.1822_32.peg or 1157015.3.1823_27.peg or 1157015.3.1824_28.peg

20. succinyl-CoA synthetase (ADP-forming), EC 6.2.1.5
   ATP + CoA + Succinate <=> ADP + phosphate + Succinyl-CoA  (cytosol)
   Genes: 1157015.3.1976_21.peg or 1157015.3.1977_20.peg
   MetaNetX MNXR4958

21. succinyl-CoA:enzyme N6-(dihydrolipoyl)lysine S-succinyltransferase, irreversible
   dihydrolipoamide + Succinyl-CoA => S-Succinyldihydrolipoamide + CoA  (cytosol)
   Genes: 1157015.3.2145_12.peg or 1157015.3.2146_11.peg

Subsystem: Citric acid cycle